AGORA2 Helicobacter pylori 83: Heme synthesis
Organism: Helicobacter pylori 83
8 reactions and 8 genes.
Reactions are grouped by the subsystem they have in other AGORA2 strains.

1. Ferrochelatase, Cytosol
   Fe2+ + Protoporphyrin → 2 H+ + Protoheme  (cytoplasm)
   Genes: HMPREF0462_RS05295
   MetaNetX MNXR70157

2. glutamate-1-semialdehyde aminotransferase, EC 5.4.3.8
   L-Glutamate 1-semialdehyde ⇌ 5-Amino-4-oxopentanoate  (cytoplasm)
   Genes: HMPREF0462_RS01770
   MetaNetX MNXR2422

3. Porphobilinogen Synthase, EC 4.2.1.24
   2 5-Amino-4-oxopentanoate → 2 H2O + H+ + Porphobilinogen  (cytoplasm)
   Genes: HMPREF0462_RS01040
   Rhea 24067; KEGG R00036; MetaNetX MNXR103095

4. Hydroxymethylbilane Synthase, EC 2.5.1.61, 4.3.1.8
   H2O + 4 Porphobilinogen → Hydroxymethylbilane + 4 Ammonium  (cytoplasm)
   Genes: HMPREF0462_RS01425
   Rhea 13188; KEGG R00084; MetaNetX MNXR100658

5. Uroporphyrinogen-Iii Synthase, EC 4.2.1.75
   Hydroxymethylbilane → H2O + Uroporphyrinogen III  (cytoplasm)
   Genes: WP_001207026.1 or HMPREF0462_RS06065
   KEGG R03165; MetaNetX MNXR105139

6. Uroporphyrinogen Decarboxylase (Uroporphyrinogen Iii), EC 4.1.1.37
   4 H+ + Uroporphyrinogen III → 4 CO2 + Coproporphyrinogen III  (cytoplasm)
   Genes: HMPREF0462_RS03910
   KEGG R03197; MetaNetX MNXR105140

7. Coproporphyrinogen Oxidase (O2 Required), EC 1.3.3.3
   Coproporphyrinogen III + 2 H+ + O2 → 2 CO2 + 2 H2O + Protoporphyrinogen IX  (cytoplasm)
   Genes: HMPREF0462_RS06075
   Rhea 18260; KEGG R03220; MetaNetX MNXR96880

8. uroporphyrinogen decarboxylase (uroporphyrinogen I), EC 4.1.1.37
   UroporphyrinogenI + 4 H+ → 4 CO2 + Coproporphyrinogen I  (cytoplasm)
   Genes: HMPREF0462_RS03910
   MetaNetX MNXR5289